AGORA2 Staphylococcus aureus subsp aureus ATCC 51811: Aminosugar metabolism
Organism: Staphylococcus aureus subsp aureus ATCC 51811
13 reactions and 16 genes.

- N-acetylneuraminate → N-acetyl-D-mannosamine + Pyruvate in the cytosol. N-Acetylneuraminate lyase (EC 4.1.3.3), encoded by HMPREF0782_RS11215.
- N-acetyl-D-mannosamine + ATP → N-acetyl-D-mannosamine 6-phosphate(2-) + ADP + H+ in the cytosol. N-Acetyl-D-Mannosamine Kinase (EC 2.7.1.60), encoded by HMPREF0782_RS11210.
- N-acetyl-D-mannosamine 6-phosphate(2-) ⇌ N-acetyl-D-glucosamine 6-phosphate(2-) in the cytosol. N-acetylmannosamine 6-phosphate epimerase (EC 5.1.3.9), encoded by HMPREF0782_RS11200.
- N-acetyl-D-glucosamine 6-phosphate(2-) + H2O → Acetate + D-Glucosamine 6-phosphate in the cytosol. N-Acetylglucosamine-6-Phosphate Deacetylase (EC 3.5.1.25), encoded by HMPREF0782_RS09590.
- D-Glucosamine 6-phosphate + H2O → D-Fructose 6-phosphate + Ammonium in the cytosol. Glucosamine-6-Phosphate Deaminase (EC 3.5.99.6), encoded by HMPREF0782_RS10255.
- D-Fructose 6-phosphate + L-glutamine → D-Glucosamine 6-phosphate + L-glutamate in the cytosol. Glutamine-Fructose-6-Phosphate Transaminase (EC 2.6.1.16), encoded by 762962.3.2355.peg.
- H2O + UDP-N-acetyl-alpha-D-glucosamine(2-) ⇌ N-acetyl-D-mannosamine + H+ + UDP in the cytosol. UDP-N-acetyl-D-glucosamine 2-epimerase (Hydrolysis) (EC 3.2.1.183, 5.1.3.14, 5.1.3.7), encoded by HMPREF0782_RS12010 or HMPREF0782_RS15480 or HMPREF0782_RS11965.
- N-Acetyl-D-glucosamine 1-phosphate + H+ + UTP → Diphosphate + UDP-N-acetyl-alpha-D-glucosamine(2-) in the cytosol. UDP-N-Acetylglucosamine Diphosphorylase (EC 2.7.7.23), encoded by 762962.3.2652_5_4.peg.
- UDP-N-acetyl-alpha-D-glucosamine(2-) ⇌ UDP-N-acetyl-D-mannosamine in the cytosol. UDP-N-acetylglucosamine 2-epimerase (EC 5.1.3.14), encoded by HMPREF0782_RS11965 or HMPREF0782_RS12010 or HMPREF0782_RS15480.
- UDP-N-acetyl-D-mannosamine + Undecaprenyl diphospho N-acetyl-glucosamine ⇌ N-Acetyl-beta-D-mannosaminyl-1,4-N-acetyl-D- glucosaminyldiphosphoundecaprenol + H+ + UDP in the cytosol. beta-1,4-N-acetylmannosaminyltransferase (EC 2.4.1.187), encoded by HMPREF0782_RS09910.
- H2O + 2 NAD+ + UDP-N-acetyl-D-mannosamine → 3 H+ + 2 NADH + UDP-N-acetyl-D-mannosaminouronate in the cytosol. UDP-N-acetyl-D-mannosamine oxidoreductase (EC 1.1.1.336), encoded by HMPREF0782_RS11970.
- UDP-N-acetyl-alpha-D-glucosamine(2-) ⇌ UDP-N-acetyl-D-galactosamine(2-) in the cytosol. UDP-N-Acetylglucosamine 4-Epimerase (EC 5.1.3.7), encoded by HMPREF0782_RS11975 or HMPREF0782_RS12160.
- Phosphoenolpyruvate + UDP-N-acetyl-alpha-D-glucosamine(2-) ⇌ phosphate + UDP-N-acetyl-3-O-(1-carboxyvinyl)-D-glucosamine in the cytosol. UDP-N-acetylglucosamine 1-carboxyvinyltransferase (EC 2.5.1.7), encoded by HMPREF0782_RS15535 or HMPREF0782_RS15415.